A KEGG organism pathway
Organism: Corynebacterium pseudotuberculosis 1/06-A (Prokaryotes > Bacteria > Actinomycetota > Corynebacterium)
Genes are placed on KEGG's reference pathway by orthology. The organism may not use every step.

Reactions:
  Nicotinate D-ribonucleotide <=> Deamino-NAD+. ATP + Nicotinate D-ribonucleotide <=> Diphosphate + Deamino-NAD+ (R03005, EC 2.7.7.18). Catalysed by nicotinate-nucleotide adenylyltransferase: nadD (Cp106_1539).
  Deamino-NAD+ => NAD+. ATP + Deamino-NAD+ + Ammonia <=> AMP + Diphosphate + NAD+ (R00189, EC 6.3.1.5). Catalysed by NAD+ synthase: nadE (Cp106_1637).
  Succinate semialdehyde => Succinate. Succinate semialdehyde + NAD+ + H2O <=> Succinate + NADH + H+ (R00713, EC 1.2.1.16). Catalysed by succinate-semialdehyde dehydrogenase / glutarate-semialdehyde dehydrogenase: gabD (Cp106_0624), Cp106_1889.
  Succinate semialdehyde => Succinate. Succinate semialdehyde + NADP+ + H2O <=> Succinate + NADPH + H+ (R00714, EC 1.2.1.16, 1.2.1.79). Catalysed by succinate-semialdehyde dehydrogenase / glutarate-semialdehyde dehydrogenase: gabD, Cp106_1889.
  Nicotinate D-ribonucleotide <=> Nicotinate. Nicotinate D-ribonucleotide + Diphosphate + ADP + Orthophosphate <=> Nicotinate + 5-Phospho-alpha-D-ribose 1-diphosphate + ATP + H2O + H+ (R01724, EC 6.3.4.21). Catalysed by nicotinate phosphoribosyltransferase: pncB (Cp106_1620).
  Nicotinate D-ribonucleotide => Nicotinate D-ribonucleoside. Nicotinate D-ribonucleotide + H2O <=> Nicotinate D-ribonucleoside + Orthophosphate (R03346, EC 3.1.3.5). Catalysed by 5'-nucleotidase: Cp106_1463.
  Nicotinate D-ribonucleoside <=> Nicotinate. Nicotinate D-ribonucleoside + Orthophosphate <=> Nicotinate + alpha-D-Ribose 1-phosphate + H+ (R02295, EC 2.4.2.1). Catalysed by purine-nucleoside phosphorylase: deoD (Cp106_0161).
  Deamino-NAD+ => Nicotinate D-ribonucleotide. Deamino-NAD+ + H2O <=> AMP + Nicotinate D-ribonucleotide (R03004, EC 3.6.1.22). Catalysed by NAD+ diphosphatase: nudC (Cp106_0533).
  Nicotinamide => Nicotinate. Nicotinamide + H2O <=> Nicotinate + Ammonia (R01268, EC 3.5.1.19). Catalysed by nicotinamidase/pyrazinamidase: yddQ (Cp106_1597).
  NAD+ => Nicotinamide D-ribonucleotide. NAD+ + H2O <=> AMP + Nicotinamide D-ribonucleotide (R00103, EC 3.6.1.22). Catalysed by NAD+ diphosphatase: nudC.
  Nicotinamide D-ribonucleotide <=> NAD+. ATP + Nicotinamide D-ribonucleotide <=> Diphosphate + NAD+ (R00137, EC 2.7.7.18). Catalysed by nicotinate-nucleotide adenylyltransferase: nadD.
  NAD+ => NADP+. ATP + NAD+ <=> ADP + NADP+ (R00104, EC 2.7.1.23). Catalysed by NAD+ kinase: ppnK (Cp106_0949).
  Nicotinamide D-ribonucleotide => Nicotinate D-ribonucleotide. Nicotinamide D-ribonucleotide + H2O <=> Nicotinate D-ribonucleotide + Ammonia (R02322, EC 3.5.1.42). Catalysed by nicotinamide-nucleotide amidase: cinA (Cp106_1236).
  Nicotinamide D-ribonucleotide => Nicotinamide-beta-riboside. Nicotinamide D-ribonucleotide + H2O <=> Nicotinamide-beta-riboside + Orthophosphate (R02323, EC 3.1.3.5). Catalysed by 5'-nucleotidase: Cp106_1463.
  Nicotinamide-beta-riboside <=> Nicotinamide. Nicotinamide-beta-riboside + Orthophosphate <=> Nicotinamide + alpha-D-Ribose 1-phosphate (R02294, EC 2.4.2.1). Catalysed by purine-nucleoside phosphorylase: deoD.

This pathway is Nicotinate and nicotinamide metabolism - Corynebacterium pseudotuberculosis 1/06-A.
KEGG pathway cod00760
Class: Metabolism > Metabolism of cofactors and vitamins
